# Nitrogen metabolism - Erythrobacter sp. 3-20A1M
KEGG pathway eryz00910
Organism: Erythrobacter sp. 3-20A1M (Prokaryotes > Bacteria > Alphaproteobacteria > Erythrobacter)
Genes are placed on KEGG's reference pathway by orthology. The organism may not use every step.
Only part of this genome's gene assignments is listed here.
Class: Metabolism > Energy metabolism

## Reactions
- Ammonia => L-Glutamine. ATP + L-Glutamate + Ammonia <=> ADP + Orthophosphate + L-Glutamine (R00253, EC 6.3.1.2). Catalysed by glutamine synthetase: glnA (F7D01_03080).
- L-Glutamate <=> Ammonia. L-Glutamate + NAD+ + H2O <=> 2-Oxoglutarate + Ammonia + NADH + H+ (R00243, EC 1.4.1.2). Catalysed by glutamate dehydrogenase: F7D01_05995.
- L-Glutamate <=> Ammonia. L-Glutamate + NADP+ + H2O <=> 2-Oxoglutarate + Ammonia + NADPH + H+ (R00248, EC 1.4.1.13, 1.4.1.4). Catalysed by glutamate dehydrogenase (NADP+): F7D01_01555; glutamate synthase (NADPH) large chain: gltB (F7D01_05840); glutamate synthase (NADPH) small chain: gltD (F7D01_05845).
- L-Glutamine => L-Glutamate. 2 L-Glutamate + NADP+ <=> L-Glutamine + 2-Oxoglutarate + NADPH + H+ (R00114, EC 1.4.1.13). Catalysed by glutamate synthase (NADPH) large chain: gltB; glutamate synthase (NADPH) small chain: gltD.
- CO2 => HCO3-. HCO3- + H+ <=> CO2 + H2O (R10092, EC 4.2.1.1). Catalysed by carbonic anhydrase: F7D01_03775, F7D01_03785, F7D01_14560.
- 2-Nitropropane => Nitrite. Ethylnitronate + Oxygen + Reduced FMN <=> Acetaldehyde + Nitrite + FMN + H2O (R00025, EC 1.13.12.16). Catalysed by nitronate monooxygenase: F7D01_00320.
